AGORA2 Bacillus altitudinis S 1: Alanine and aspartate metabolism
Organism: Bacillus altitudinis S 1
10 reactions and 19 genes.

1. Alanine glyoxylate aminotransferase (irreversible), EC 2.6.1.44
   L-alanine + glyoxylate -> Glycine + Pyruvate  (cytosol)
   Genes: Bacillus_altitudinis_S_1__.RAST.CDS.2702 and Bacillus_altitudinis_S_1__.RAST.CDS.2702

2. L-alanine dehydrogenase, EC 1.4.1.1
   L-alanine + Water + Nicotinamide adenine dinucleotide -> proton + Nicotinamide adenine dinucleotide - reduced + Ammonium + Pyruvate  (cytosol)
   Genes: 1076692.3.1182.peg

3. Alanine Racemase, EC 5.1.1.1
   L-alanine <-> D-alanine  (cytosol)
   Genes: 1076692.3.145.peg or 1076692.3.3793.peg

4. D-alanine--D-alanine ligase (EC 6.3.2.4)
   2 D-alanine + ATP -> ADP + D-Alanyl-D-alanine + proton + hydrogenphosphate  (cytosol)

5. Argininosuccinate Lyase, EC 4.3.2.1
   N(omega)-(L-Arginino)succinate <-> L-arginine + Fumarate  (cytosol)
   Genes: 1076692.3.2391_26.peg or 1076692.3.2540_25.peg

6. Argininosuccinate Synthase, EC 6.3.4.5
   L-aspartate + ATP + L-citrulline -> AMP + N(omega)-(L-Arginino)succinate + proton + Diphosphate  (cytosol)
   Genes: 1076692.3.2390_23.peg

7. Asparagine Synthase (Glutamine-Hydrolysing), EC 6.3.5.4
   L-aspartate + ATP + L-glutamine + Water -> AMP + L-asparagine + L-glutamate + proton + Diphosphate  (cytosol)
   Genes: 1076692.3.1119_14.peg or 1076692.3.2215_11.peg or 1076692.3.2271_11.peg

8. L-Asparagine Amidohydrolase / Cyanoamino Acid Metabolism / Nitrogen Metabolism Ec:3.5.1.1 Ec:3.5.1.38
   L-asparagine + Water -> L-aspartate + Ammonium  (cytosol)
   Genes: 1076692.3.1145_15.peg or 1076692.3.2194_15.peg

9. L-aspartase, EC 4.3.1.1
   L-aspartate -> Fumarate + Ammonium  (cytosol)
   Genes: Bacillus_altitudinis_S_1__.RAST.CDS.2250 or Bacillus_altitudinis_S_1__.RAST.CDS.2163

10. Aspartate Transaminase, EC 2.6.1.1
   2-Oxoglutarate + L-aspartate <-> L-glutamate + Oxaloacetate  (cytosol)
   Genes: 1076692.3.1086.peg or 1076692.3.139.peg or 1076692.3.3325.peg or 1076692.3.3620.peg or 1076692.3.526.peg

Genes: Bacillus_altitudinis_S_1__.RAST.CDS.2702, 1076692.3.1182.peg, 1076692.3.145.peg, 1076692.3.3793.peg, 1076692.3.2391_26.peg, 1076692.3.2540_25.peg, 1076692.3.2390_23.peg, 1076692.3.1119_14.peg, 1076692.3.2215_11.peg, 1076692.3.2271_11.peg, Bacillus_altitudinis_S_1__.RAST.CDS.2250, Bacillus_altitudinis_S_1__.RAST.CDS.2163, 1076692.3.1086.peg, 1076692.3.139.peg, 1076692.3.3325.peg, 1076692.3.3620.peg, 1076692.3.526.peg, 1076692.3.1145_15.peg, 1076692.3.2194_15.peg